bg11-EX_photon_e:478.046-control_7h_30Context_Model (extrevaro/e-merlin): Citric Acid Cycle
Organism: an organism or community that the file does not name
6 reactions and 7 genes.
The model file names no subsystems; reactions are grouped by the subsystem or pathway that their identifiers have in BiGG, VMH, KEGG or MetaCyc, so a group may be only a fragment of its pathway.

1. Fumarase, EC 4.2.1.2
   H2O + Fumarate <-> L-Malate  (cytosol)
   Genes: SGL_RS13465

2. Malate dehydrogenase, EC 1.1.1.299, 1.1.1.37
   NAD+ + L-Malate <-> H+ + NADH + Oxaloacetate  (cytosol)
   Genes: SGL_RS14885

3. Citrate synthase, EC 2.3.3.1, 2.3.3.16, 2.3.3.3
   H2O + Acetyl-CoA + Oxaloacetate -> H+ + CoA + Citrate  (cytosol)
   Genes: SGL_RS13790

4. Aconitate hydratase, EC 4.2.1.3
   Citrate <-> Isocitrate  (cytosol)
   Genes: SGL_RS17360

5. Isocitrate dehydrogenase (NADP), EC 1.1.1.42
   NADP+ + Isocitrate -> NADPH + CO2 + 2-Oxoglutarate  (cytosol)
   Genes: SGL_RS03210

6. Succinyl-CoA synthetase (ADP-forming), EC 6.2.1.5
   ATP C10H12N5O13P3 + CoA + Succinate <-> ADP C10H12N5O10P2 + Phosphate + Succinyl-CoA  (cytosol)
   Genes: SGL_RS03770 and SGL_RS11225

Genes: SGL_RS17360, SGL_RS13790, SGL_RS13465, SGL_RS03210, SGL_RS14885, SGL_RS03770, SGL_RS11225